One subsystem of GCA_025147485.1 (dienerlab/2026_strain_course), a genome-scale metabolic model of an organism or community that the file does not name: 12 reactions and 3 genes.

1. Adenosine:phosphate alpha-D-ribosyltransferase, EC 2.4.2.1
   Phosphate + Adenosine ⇌ Adenine + Ribose 1-phosphate  (cytosol)
   Genes: CP102263_1_1694 or CP102263_1_1890

2. Deoxyadenosine:orthophosphate ribosyltransferase, EC 2.4.2.1
   Phosphate + Deoxyadenosine ⇌ Adenine + deoxyribose-1-phosphate  (cytosol)
   Genes: CP102263_1_1694 or CP102263_1_1890

3. Deoxyguanosine:orthophosphate ribosyltransferase, EC 2.4.2.1
   Phosphate + Deoxyguanosine ⇌ Guanine + deoxyribose-1-phosphate  (cytosol)
   Genes: CP102263_1_1694 or CP102263_1_1890

4. guanosine:phosphate alpha-D-ribosyltransferase, EC 2.4.2.1
   Phosphate + Guanosine ⇌ Ribose 1-phosphate + Guanine  (cytosol)
   Genes: CP102263_1_1694 or CP102263_1_1890

5. inosine:phosphate alpha-D-ribosyltransferase, EC 2.4.2.1
   Phosphate + Inosine ⇌ Ribose 1-phosphate + HYXN  (cytosol)
   Genes: CP102263_1_1694 or CP102263_1_1890

6. Deoxyinosine:orthophosphate ribosyltransferase, EC 2.4.2.1
   Phosphate + Deoxyinosine ⇌ HYXN + deoxyribose-1-phosphate  (cytosol)
   Genes: CP102263_1_1694 or CP102263_1_1890

7. deoxyuridine:orthophosphate 2-deoxy-D-ribosyltransferase, EC 2.4.2.1
   Phosphate + Deoxyuridine ⇌ Uracil + deoxyribose-1-phosphate  (cytosol)
   Genes: CP102263_1_1694 or CP102263_1_1890

8. purine-nucleoside:phosphate ribosyltransferase, EC 2.4.2.1
   Phosphate + Nebularine ⇌ Ribose 1-phosphate + Purine  (cytosol)
   Genes: CP102263_1_1694 or CP102263_1_1890

9. Chorismate pyruvatemutase, EC 5.4.99.5
   Chorismate → Prephenate  (cytosol)
   Genes: CP102263_1_155

10. N-Ribosylnicotinamide:orthophosphate ribosyltransferase, EC 2.4.2.1
   Phosphate + N-Ribosylnicotinamide → H+ + Ribose 1-phosphate + Nicotinamide  (cytosol)
   Genes: CP102263_1_1694 or CP102263_1_1890

11. Nicotinate D-ribonucleoside:orthophosphate ribosyltransferase, EC 2.4.2.1
   Phosphate + Nicotinate D-ribonucleoside → H+ + Ribose 1-phosphate + Niacin  (cytosol)
   Genes: CP102263_1_1694 or CP102263_1_1890

12. Xanthosine:orthophosphate ribosyltransferase, EC 2.4.2.1
   Phosphate + Xanthosine → Ribose 1-phosphate + XAN  (cytosol)
   Genes: CP102263_1_1694 or CP102263_1_1890

Subsystem: salinosporamide A biosynthesis